One subsystem of Youngiibacter_fragilis_232_101_SEED_model (sandialabs/RetSynth), a genome-scale metabolic model of Youngiibacter fragilis: 8 reactions and 10 genes.
The model file names no subsystems; reactions are grouped by the subsystem or pathway that their identifiers have in BiGG, VMH, KEGG or MetaCyc, so a group may be only a fragment of its pathway.

1. ATP:D-xylulose 5-phosphotransferase, EC 2.7.1.17
   ATP + D-Lyxulose ⇌ D-Xylulose5-phosphate + ADP  (cytosol_0)
   Genes: kb|g.216537.CDS.721 or kb|g.216537.CDS.467

2. L-ribulose-5-phosphate 4-epimerase, EC 5.1.3.4
   L-ribulose-5-phosphate ⇌ D-Xylulose5-phosphate  (cytosol_0)
   Genes: kb|g.216537.CDS.2822

3. D-Galacturonate ketol-isomerase, EC 5.3.1.12
   D-Galacturonate ⇌ D-Tagaturonate  (cytosol_0)
   Genes: kb|g.216537.CDS.66

4. D-Altronate hydro-lyase, EC 4.2.1.7
   D-Altronate → 2-keto-3-deoxygluconate + H2O  (cytosol_0)
   Genes: kb|g.216537.CDS.2843 or kb|g.216537.CDS.1480 or kb|g.216537.CDS.2223

5. D-mannonate hydro-lyase, EC 4.2.1.8
   D-Mannonate → 2-keto-3-deoxygluconate + H2O  (cytosol_0)
   Genes: kb|g.216537.CDS.256

6. D-Mannonate:NAD+ 5-oxidoreductase, EC 1.1.1.57
   D-Mannonate + NAD ⇌ H+ + D-Fructuronate + NADH  (cytosol_0)
   Genes: kb|g.216537.CDS.658

7. D-Glucuronate ketol-isomerase, EC 5.3.1.12
   Glucuronate ⇌ D-Fructuronate  (cytosol_0)
   Genes: kb|g.216537.CDS.66

8. UDPglucose:NAD+ oxidoreductase, EC 1.1.1.22
   H2O + UDP-glucose + 2 NAD ⇌ 3 H+ + 2 NADH + UDPglucuronate  (cytosol_0)
   Genes: kb|g.216537.CDS.903

Genes: kb|g.216537.CDS.721, kb|g.216537.CDS.467, kb|g.216537.CDS.66, kb|g.216537.CDS.2843, kb|g.216537.CDS.1480, kb|g.216537.CDS.2223, kb|g.216537.CDS.256, kb|g.216537.CDS.658, kb|g.216537.CDS.2822, kb|g.216537.CDS.903

Subsystem: Pentose and glucuronate interconversions